leucine synthesis in Arabidopsis thaliana
Subsystem of Arnold2014_fum2_Cntl_Loopless (HAHerrmann/FluxSamplingCol0Fum2), a genome-scale metabolic model of Arabidopsis thaliana. It holds 6 reactions and 14 genes.

reaction | equation | compartment | EC | gene rule | PMID
2IPMS_h: 2-IPM synthase | Acetyl-Coenzyme A + 3-Methyl-2-oxobutanoate + H2O, water => 2-Isopropylmalate + CoA + H+, proton | chloroplast | 2.3.3.13 | 2*(MAML-4) or 4*(IMS1) | - Closed in the default model.
3IPMDA1_h: 3-IPM dehydratase | 2-Isopropylmalate => H2O, water + 2-Isopropylmaleate | chloroplast | 4.2.1.33 | (AT2G43090 or IPMI2 or IPMI1) and IIL1 | - Closed in the default model.
3IPMDA2_h: 3-IPM dehydratase | H2O, water + 2-Isopropylmaleate => 3-Isopropylmalate | chloroplast | 4.2.1.33 | (AT2G43090 or IPMI2 or IPMI1) and IIL1 | - Closed in the default model.
3IPMDH_h: 3-IPM dehydrogenase | 3-Isopropylmalate + NAD+ => 2-Isopropyl-3-oxosuccinate + NADH + H+, proton | chloroplast | 1.1.1.85 | IMD2 or IMD1 or IMD3 | - Closed in the default model.
IPODC_h: spontaneous | 2-Isopropyl-3-oxosuccinate + H+, proton => 4-Methyl-2-oxopentanoate + CO2, carbon dioxide | chloroplast | - | - | - Closed in the default model.
BAATA2_h: B.-chain-aa transaminase | 4-Methyl-2-oxopentanoate + Glutamate => alpha-Ketoglutarate, 2-Oxoglutarate + Leucine | chloroplast | 2.6.1.42 | BCAT3 or BCAT-2 or ATBCAT-5 | - Closed in the default model.